Glyoxylate and dicarboxylate metabolism - Escherichia coli JJ1886
KEGG pathway ecoj00630
Organism: Escherichia coli JJ1886 (Prokaryotes > Bacteria > Enterobacteria > Escherichia)
Projected from a reference pathway through KEGG orthologs, so not all of it need apply to this organism.
Class: Metabolism > Carbohydrate metabolism

## Glyoxylate cycle (module M00012, complete in this genome)
Step 1: Acetyl-CoA + Oxaloacetate <=> Citrate. Citrate + CoA <=> Acetyl-CoA + H2O + Oxaloacetate (R00351, EC 2.3.3.1). Catalysed by citrate synthase: gltA (P423_03545).
Step 2: Citrate <=> cis-Aconitate. Citrate <=> cis-Aconitate + H2O (R01325, EC 4.2.1.3). Catalysed by aconitate hydratase: P423_03815, P423_07545; aconitate hydratase 2 / 2-methylisocitrate dehydratase: P423_00635.
Step 3: cis-Aconitate <=> Isocitrate. Isocitrate <=> cis-Aconitate + H2O (R01900, EC 4.2.1.3). Catalysed by aconitate hydratase: P423_03815, P423_07545; aconitate hydratase 2 / 2-methylisocitrate dehydratase: P423_00635.
Step 4: Isocitrate => Glyoxylate. Isocitrate <=> Succinate + Glyoxylate (R00479, EC 4.1.3.1). Catalysed by isocitrate/methylisocitrate lyase: P423_22245.
Step 5: Acetyl-CoA + Glyoxylate <=> (S)-Malate. (S)-Malate + CoA <=> Acetyl-CoA + H2O + Glyoxylate (R00472, EC 2.3.3.9). Catalysed by malate synthase: P423_22240, P423_16785.
Step 6: (S)-Malate <=> Oxaloacetate. (S)-Malate + NAD+ <=> Oxaloacetate + NADH + H+ (R00342, EC 1.1.1.37). Catalysed by malate dehydrogenase: P423_18110.

## Further reactions
Acetyl-CoA => Acetoacetyl-CoA. 2 Acetyl-CoA <=> CoA + Acetoacetyl-CoA (R00238, EC 2.3.1.9). Catalysed by acetyl-CoA C-acetyltransferase: P423_12470, P423_15720.
(R)-Methylmalonyl-CoA <=> Succinyl-CoA (R00833, EC 5.4.99.2). Catalysed by methylmalonyl-CoA mutase: P423_15995.
2-Phosphoglycolate => Glycolate. 2-Phosphoglycolate + H2O <=> Glycolate + Orthophosphate (R01334, EC 3.1.3.18). Catalysed by phosphoglycolate phosphatase: P423_18870.
Glycolate + Oxygen <=> Glyoxylate + Hydrogen peroxide (R00475, EC 1.1.3.15). Catalysed by glycolate dehydrogenase FAD-linked subunit: P423_16805; glycolate dehydrogenase FAD-binding subunit: glcE (P423_16800); glycolate dehydrogenase iron-sulfur subunit: glcF (P423_16795).
Hydrogen peroxide => Oxygen. 2 Hydrogen peroxide <=> Oxygen + 2 H2O (R00009, EC 1.11.1.6). Catalysed by catalase: katE (P423_09220).
Glycine => L-Serine. 5,10-Methylenetetrahydrofolate + Glycine + H2O <=> Tetrahydrofolate + L-Serine (R00945, EC 2.1.2.1). Catalysed by glycine hydroxymethyltransferase: glyA (P423_13955).
Hydroxypyruvate => D-Glycerate. D-Glycerate + NAD+ <=> Hydroxypyruvate + NADH + H+ (R01388, EC 1.1.1.81). Catalysed by glyoxylate/hydroxypyruvate/2-ketogluconate reductase: P423_19780; glyoxylate/hydroxypyruvate reductase: ghrA (P423_05580).
Hydroxypyruvate => D-Glycerate. D-Glycerate + NADP+ <=> Hydroxypyruvate + NADPH + H+ (R01392, EC 1.1.1.79, 1.1.1.81). Catalysed by glyoxylate/hydroxypyruvate/2-ketogluconate reductase: P423_19780; glyoxylate/hydroxypyruvate reductase: ghrA.
Glycine => Ammonia. Glycine + Tetrahydrofolate + NAD+ <=> 5,10-Methylenetetrahydrofolate + Ammonia + CO2 + NADH + H+ (R01221, EC 1.4.1.27). Catalysed by glycine cleavage system P protein (glycine dehydrogenase): P423_15930; dihydrolipoyl dehydrogenase: P423_00625, P423_22525; glycine cleavage system T protein (aminomethyltransferase): gcvT (P423_15940); glycine cleavage system H protein: P423_15935.
Glyoxylate => 2-Hydroxy-3-oxopropanoate. 2 Glyoxylate <=> 2-Hydroxy-3-oxopropanoate + CO2 (R00013, EC 4.1.1.47). Catalysed by tartronate-semialdehyde synthase: P423_02585.
Formate <=> CO2. Formate + NAD+ <=> H+ + CO2 + NADH (R00519, EC 1.17.1.9). Catalysed by formate dehydrogenase major subunit: P423_21615, P423_21620; formate dehydrogenase iron-sulfur subunit: P423_21610; formate dehydrogenase subunit gamma: P423_21605.
Oxalyl-CoA => Formyl-CoA. Oxalyl-CoA <=> Formyl-CoA + CO2 (R01908, EC 4.1.1.8). Catalysed by oxalyl-CoA decarboxylase: P423_13195.
Glycolaldehyde <=> Glycolate. Glycolaldehyde + NAD+ + H2O <=> Glycolate + NADH + H+ (R01333, EC 1.2.1.21). Catalysed by lactaldehyde dehydrogenase / glycolaldehyde dehydrogenase: P423_07965.
Glycolate <=> Glyoxylate. Glycolate + NADP+ <=> Glyoxylate + NADPH + H+ (R00465, EC 1.1.1.79). Catalysed by glyoxylate/hydroxypyruvate/2-ketogluconate reductase: P423_19780; glyoxylate/hydroxypyruvate reductase: ghrA.
Glycolate => Glyoxylate. Glycolate + Acceptor <=> Glyoxylate + Reduced acceptor (R00476, EC 1.1.99.14). Catalysed by glycolate dehydrogenase FAD-linked subunit: P423_16805; glycolate dehydrogenase FAD-binding subunit: glcE; glycolate dehydrogenase iron-sulfur subunit: glcF.
L-Glutamate => L-Glutamine. ATP + L-Glutamate + Ammonia <=> ADP + Orthophosphate + L-Glutamine (R00253, EC 6.3.1.2). Catalysed by glutamine synthetase: glnA (P423_21490).
Hydroxypyruvate <=> 2-Hydroxy-3-oxopropanoate (R01394, EC 5.3.1.22). Catalysed by hydroxypyruvate isomerase: P423_02590.
D-Glycerate <=> 2-Hydroxy-3-oxopropanoate. D-Glycerate + NAD+ <=> 2-Hydroxy-3-oxopropanoate + NADH + H+ (R01745, EC 1.1.1.60). Catalysed by 2-hydroxy-3-oxopropionate reductase: garR (P423_17600), P423_02595.
D-Glycerate <=> 2-Hydroxy-3-oxopropanoate. D-Glycerate + NADP+ <=> 2-Hydroxy-3-oxopropanoate + NADPH + H+ (R01747, EC 1.1.1.60). Catalysed by 2-hydroxy-3-oxopropionate reductase: garR, P423_02595.
D-Glycerate => 2-Phospho-D-glycerate. D-Glycerate + ATP <=> 2-Phospho-D-glycerate + ADP (R08572, EC 2.7.1.165). Catalysed by glycerate 2-kinase: P423_17595, P423_02615.
Acetate => Acetyl-CoA. ATP + Acetate + CoA <=> AMP + Diphosphate + Acetyl-CoA (R00235, EC 6.2.1.1). Catalysed by acetyl-CoA synthetase: P423_22640.
(R,R)-Tartaric acid <=> Oxaloacetate. (R,R)-Tartaric acid <=> Oxaloacetate + H2O (R00339, EC 4.2.1.32). Catalysed by L(+)-tartrate dehydratase alpha subunit: P423_17300; L(+)-tartrate dehydratase beta subunit: P423_17305.
4-Hydroxy-2-oxoglutarate <=> Pyruvate + Glyoxylate (R00470, EC 4.1.3.42). Catalysed by 2-dehydro-3-deoxyphosphogluconate aldolase / (4S)-4-hydroxy-2-oxoglutarate aldolase: P423_09815.
N-Formylderivatives => Formate. 10-Formyltetrahydrofolate + H2O <=> Formate + Tetrahydrofolate (R00944, EC 3.5.1.10). Catalysed by formyltetrahydrofolate deformylase: P423_06970.
Ethylene glycol <=> Glycolaldehyde. Ethylene glycol + NAD+ <=> Glycolaldehyde + NADH + H+ (R01781, EC 1.1.1.77). Catalysed by lactaldehyde reductase: P423_15305.

## Modules complete in this genome
Glyoxylate cycle (M00012)
Glycine cleavage system (M00621)
